Organism: Bos taurus
Category: Metabolite Pathway / Metabolic
Propagated by homology from SMP0017864

Description
A triglyceride (TG, triacylglycerol, TAG, or triacylglyceride) is an ester derived from glycerol and three fatty acids. Triglycerides are the main constituents of body fat in humans and other animals, as well as vegetable fat. They are also present in the blood to enable the bidirectional transference of adipose fat and blood glucose from the liver, and are a major component of human skin oils. (Wikipedia) De novo biosynthesis of triglycerides is also known as the phosphatidic acid pathway, and it is mainly associated with the liver and adipose tissue. All membrane-localized enzymes are coloured dark green in the image. First, dihydroxyacetone phosphate (or glycerone phosphate) from glycolysis is used by the cytosolic enzyme glycerol-3-phosphate dehydrogenase [NAD(+)] to synthesize sn-glycerol 3-phosphate. Second, the mitochondrial outer membrane enzyme glycerol-3-phosphate acyltransferase esterifies an acyl-group to the sn-1 position of sn-glycerol 3-phosphate to form 1-acyl-sn-glycerol 3-phosphate (lysophosphatidic acid or LPA). The next three steps are localized to the endoplasmic reticulum membrane. The enzyme 1-acyl-sn-glycerol-3-phosphate acyltransferase converts LPA into phosphatidic acid (1,2-diacyl-sn-glycerol 3-phosphate) by esterifying an acyl-group to the sn-2 position of the glycerol backbone. Next, magnesium-dependent phosphatidate phosphatase catalyzes the conversion of phosphatidic acid into diacylglycerol. Last, the enzyme diacylglycerol O-acyltransferase synthesizes triacylglycerol from diacylglycerol and a fatty acyl-CoA.

Reactions among these elements
1. Dihydroxyacetone phosphate + NADH => Glycerol 3-phosphate + NAD; catalysed by Glycerol-3-phosphate dehydrogenase [NAD(+)], cytoplasmic (GPD1)
2. LysoPA(16:0/0:0) + Gondoyl-CoA => Coenzyme A + PA(16:0/20:1(11Z)); catalysed by 1-Acyl-sn-glycerol-3-phosphate acyltransferase (AGPAT1)
3. PA(16:0/20:1(11Z)) + Water => DG(16:0/20:1(11Z)/0:0) + Phosphate; catalysed by Phosphatidate phosphatase
4. DG(16:0/20:1(11Z)/0:0) + Linoleoyl-CoA => TG(16:0/20:1(11Z)/18:2(9Z,12Z)) + Coenzyme A; catalysed by Diacylglycerol O-acyltransferase

Proteins
Glycerol-3-phosphate dehydrogenase [NAD(+)], cytoplasmic (GPD1, Q5EA88)

Metabolites
Coenzyme A; DG(16:0/20:1(11Z)/0:0); Dihydroxyacetone phosphate; Glycerol 3-phosphate; Gondoyl-CoA; Hydrogen Ion; Linoleoyl-CoA; LysoPA(16:0/0:0); NAD; NADH; PA(16:0/20:1(11Z)); Phosphate; TG(16:0/20:1(11Z)/18:2(9Z,12Z)); Water

References
PMID 16305752, PMID 16276094, PMID 11860120, PMID 19393038, PMID 11827942, PMID 12077321

Pathway: De Novo Triacylglycerol Biosynthesis TG(16:0/20:1(11Z)/18:2(9Z,12Z)) (SMP0151932)